AGORA2 Escherichia coli 90 2281: Benzoate degradation
Organism: Escherichia coli 90 2281
3 reactions and 2 genes.

reaction | equation | compartment | EC | gene rule | PMID
3OXCOAT: 3-oxoadipyl-CoA thiolase | Coenzyme A + 3-Oxoadipyl-CoA => Acetyl-CoA + Succinyl-CoA | cytosol | 2.3.1.174 | - | -
BZDIOLDH: 1,2-dihydrodihydroxybenzoate dehydrogenase | cis-1,2-dihydroxycyclohexa-3,5-diene-1-carboxylate + Nicotinamide adenine dinucleotide => Catechol + Carbon dioxide + proton + Nicotinamide adenine dinucleotide - reduced | cytosol | 1.3.1.25 | WP_000347633.1 | -
BZLFCL: benzoylformate carboxy-lyase | Benzoylformate + proton <=> Benzaldehyde + Carbon dioxide | cytosol | - | BC09_RS12595 | -

Genes: WP_000347633.1, BC09_RS12595